# Cardiolipin Biosynthesis CL(18:4(6Z,9Z,12Z,15Z)/20:2(11Z,14Z)/18:0/18:2(9Z,12Z)) (SMP0329440)

Organism: Mus musculus
Category: Metabolite Pathway / Metabolic

## Summary
Cardiolipin (CL) is an important component of the inner mitochondrial membrane where it constitutes about 20% of the total lipid composition. It is essential for the optimal function of numerous enzymes that are involved in mitochondrial energy metabolism (Wikipedia). Cardiolipin biosynthesis occurs mainly in the mitochondria, but there also exists an alternative synthesis route for CDP-diacylglycerol that takes place in the endoplasmic reticulum. This second route may supplement this pathway. All membrane-localized enzymes are coloured dark green in the image. First, dihydroxyacetone phosphate (or glycerone phosphate) from glycolysis is used by the cytosolic enzyme glycerol-3-phosphate dehydrogenase [NAD(+)] to synthesize sn-glycerol 3-phosphate. Second, the mitochondrial outer membrane enzyme glycerol-3-phosphate acyltransferase esterifies an acyl-group to the sn-1 position of sn-glycerol 3-phosphate to form 1-acyl-sn-glycerol 3-phosphate (lysophosphatidic acid or LPA). Third, the enzyme 1-acyl-sn-glycerol-3-phosphate acyltransferase converts LPA into phosphatidic acid (PA or 1,2-diacyl-sn-glycerol 3-phosphate) by esterifying an acyl-group to the sn-2 position of the glycerol backbone. PA is then transferred to the inner mitochondrial membrane to continue cardiolipin synthesis. Fourth, magnesium-dependent phosphatidate cytidylyltransferase catalyzes the conversion of PA into CDP-diacylglycerol. Fifth, CDP-diacylglycerol--glycerol-3-phosphate 3-phosphatidyltransferase synthesizes phosphatidylglycerophosphate (PGP). Sixth, phosphatidylglycerophosphatase and protein-tyrosine phosphatase dephosphorylates PGP to form phosphatidylglycerol (PG). Last, cardiolipin synthase catalyzes the synthesis of cardiolipin by transferring a phosphatidyl group from a second CDP-diacylglycerol to PG. It requires a divalent metal cation cofactor.

## References
PMID 3027100, PMID 3755721, PMID 3015943, PMID 1721057, PMID 16682971, PMID 16141072